One subsystem of EMBL GEMs Haemophilus sputorum CCUG 13788, a genome-scale metabolic model of Haemophilus sputorum CCUG 13788: 19 reactions and 1 gene.
The model file names no subsystems; reactions are grouped by the subsystem or pathway that their identifiers have in BiGG, VMH, KEGG or MetaCyc, so a group may be only a fragment of its pathway.

reaction | equation | compartment | EC | gene rule | PMID
3OXOADPt LPAREN ex RPAREN | 3-Oxoadipate [extracellular space] <-> 3-Oxoadipate [periplasm] | several | - | - | -
Aerobactin secretion (to extracellular) | Aerobactin minus Fe3 [periplasm] + H+ [periplasm] -> H+ [cytosol] + Aerobactin minus Fe3 [extracellular space] | several | - | - | -
Aerobactin transport via ton system (extracellular) | Aerobactin [extracellular space] + H+ [periplasm] -> H+ [cytosol] + Aerobactin [periplasm] | several | - | - | -
Benzoate transport via diffusion (extracellular to periplasm) | Benzoate [extracellular space] <-> Benzoate [periplasm] | several | - | - | -
Deoxyadenosine transport via diffusion (extracellular to periplasm) | Deoxyadenosine [extracellular space] <-> Deoxyadenosine [periplasm] | several | - | - | -
Deoxycytidine transport via diffusion (extracellular to periplasm) | Deoxycytidine [extracellular space] <-> Deoxycytidine [periplasm] | several | - | - | -
Fatty acid (dodecanoate) transport via facilitated irreversible diffusion (extracellular to periplasm) | Dodecanoate (n-C12:0) [extracellular space] -> Dodecanoate (n-C12:0) [periplasm] | several | - | WP_010129687.1 | -
Deoxyuridine transport via diffusion (extracellular to periplasm) | Deoxyuridine [extracellular space] <-> Deoxyuridine [periplasm] | several | - | - | -
Fe-enterobactin transport via ton system (extracellular) | Fe-enterobactin [extracellular space] + H+ [periplasm] -> H+ [cytosol] + Fe-enterobactin [periplasm] | several | - | - | -
Hexadecanoate transport via facilitated irreversible diffusion (extracellular to periplasm) | Hexadecanoate (n-C16:0) [extracellular space] -> Hexadecanoate (n-C16:0) [periplasm] | several | - | WP_010129687.1 | -
Hexadecenoate transport via facilitated irreversible diffusion (extracellular to periplasm) | Hexadecenoate (n-C16:1) [extracellular space] -> Hexadecenoate (n-C16:1) [periplasm] | several | - | WP_010129687.1 | -
Inosine transport via diffusion (extracellular to periplasm) | Inosine [extracellular space] <-> Inosine [periplasm] | several | - | - | -
Octadecanoate transport via facilitated irreversible diffusion (extracellular to periplasm) | Octadecanoate (n-C18:0) [extracellular space] -> Octadecanoate (n-C18:0) [periplasm] | several | - | WP_010129687.1 | -
Octadecenoate (n-C18:1) transport via facilitated irreversible diffusion (extracellular to periplasm) | Octadecenoate (n-C18:1) [extracellular space] -> Octadecenoate (n-C18:1) [periplasm] | several | - | WP_010129687.1 | -
Protoheme transport irreversible out via diffusion (periplasm to extracellular) | Protoheme [periplasm] -> Protoheme [extracellular space] | several | - | - | -
Salmochelin S4 Fe III transport via ton system extracellular | H+ [periplasm] + Salmochelin-S4-Fe-III [extracellular space] -> H+ [cytosol] + Salmochelin-S4-Fe-III [periplasm] | several | - | - | -
Tetradecanoate transport via facilitated irreversible diffusion (extracellular to periplasm) | Tetradecanoate (n-C14:0) [extracellular space] -> Tetradecanoate (n-C14:0) [periplasm] | several | - | WP_010129687.1 | -
Tetradecenoate transport via facilitated irreversible diffusion (extracellular to periplasm) | Tetradecenoate (n-C14:1) [extracellular space] -> Tetradecenoate (n-C14:1) [periplasm] | several | - | WP_010129687.1 | -
Uridine transport via diffusion (extracellular to periplasm) | Uridine [extracellular space] <-> Uridine [periplasm] | several | - | - | -

Subsystem: Transport, Outer Membrane